MetaCyc:pyrimidine ribonucleotides interconversion in an organism or community that the file does not name
Subsystem of Model Exported from COBRA Toolbox (emilpaulitz/PCM), a genome-scale metabolic model of an organism or community that the file does not name. It holds 6 reactions and 2 genes.

1. ATP:UDP phosphotransferase (R00156), EC 2.7.4.6
   Adenosine 5-triphosphate + Uridine diphosphate + 0.00284732 prot_G01440 => Adenosine 5-diphosphate + Uridine triphosphate  (chloroplast)
   Genes: ATBla_1_5G61990
   Rhea 25098, 25099; KEGG R00156; MetaNetX MNXR188501

2. ATP:UMP phosphotransferase (reversible) (R00158_REV), EC 2.7.4.14, 2.7.4.22
   Adenosine 5-diphosphate + Uridine diphosphate + 1.17539 prot_Q9LSA9 => Adenosine 5-triphosphate + Uridine 5-phosphate  (chloroplast)
   Genes: At3g18680
   Rhea 24400, 24401; KEGG R00158; MetaNetX MNXR188974

3. ATP:UMP phosphotransferase (R00158), EC 2.7.4.14, 2.7.4.22
   Adenosine 5-triphosphate + Uridine 5-phosphate + 1.17539 prot_Q9LSA9 => Adenosine 5-diphosphate + Uridine diphosphate  (chloroplast)
   Genes: At3g18680
   Rhea 24400, 24401; KEGG R00158; MetaNetX MNXR188974

4. ATP:CMP phosphotransferase (reversible) (R00512_REV), EC 2.7.4.14, 2.7.4.25
   Adenosine 5-diphosphate + CDP + 0.44804 prot_standard => Adenosine 5-triphosphate + Cytidine 5-monophosphate  (chloroplast)
   Rhea 11600, 11601; KEGG R00512; MetaNetX MNXR190870
   Note: Imported from aragem model, gpr from Uniprot

5. ATP:CMP phosphotransferase (R00512), EC 2.7.4.14, 2.7.4.25
   Adenosine 5-triphosphate + Cytidine 5-monophosphate + 0.44804 prot_standard => Adenosine 5-diphosphate + CDP  (chloroplast)
   Rhea 11600, 11601; KEGG R00512; MetaNetX MNXR190870
   Note: Imported from aragem model, gpr from Uniprot

6. ATP:CDP phosphotransferase (R00570), EC 2.7.4.6
   Adenosine 5-triphosphate + CDP + 0.00284732 prot_G01440 => Adenosine 5-diphosphate + Cytidine triphosphate  (chloroplast)
   Genes: ATBla_1_5G61990
   Rhea 25237, 25238; KEGG R00570; MetaNetX MNXR188503

Genes: ATBla_1_5G61990, At3g18680